C_beijerinckii_13821 (DriesClose/Validation-PaRMMoSaHN): ammonia assimilation cycle II
Organism: an organism or community that the file does not name
4 reactions and 2 genes.

1. glutamine synthetase, putative, EC 6.3.1.2
   NH3 + ATP + Undecaprenyl-diphospho-N-acetylmuramoyl-(N-acetylglucosamine)-L-alanyl-D-glutamyl-L-lysyl-D-alanyl-D-alanine -> Phosphate + H+ + ADP + Undecaprenyl-diphospho-N-acetylmuramoyl-(N-acetylglucosamine)-L-alanyl-D-glutaminyl-L-lysyl-D-alanyl-D-alanine  (cytosol)
   Genes: EGBHEG_10360

2. glutamine synthetase, putative, EC 6.3.1.2
   NH3 + ATP + Undecaprenyl-diphospho-N-acetylmuramoyl--N-acetylglucosamine-L-ala-D-glu-meso-2-6-diaminopimeloyl-D-ala-D-ala -> Phosphate + H+ + ADP + Undecaprenyl-diphospho-N-acetylmuramoyl-(N-acetylglucosamine)-L-alanyl-D-glutaminyl-meso-2,6-diaminopimeloyl-D-alanyl-D-alanine  (cytosol)
   Genes: EGBHEG_10360

3. L-Glutamate:ammonia ligase (ADP-forming), EC 6.3.1.2
   NH3 + ATP + L-Glutamate -> Phosphate + H+ + ADP + L-Glutamine  (cytosol)
   Genes: EGBHEG_10360

4. L-Glutamate:ferredoxin oxidoreductase (transaminating), EC 1.4.7.1
   2 H+ + 2-Oxoglutarate + L-Glutamine + 2 Reducedferredoxin -> 2 L-Glutamate + 2 Oxidizedferredoxin  (cytosol)
   Genes: EGBHEG_10370